KBase model GCF_000758685.1: Fatty Acid Degradation
Organism: Paenibacillus stellifer
3 reactions and 2 genes.
The model file names no subsystems; reactions are grouped by the subsystem or pathway that their identifiers have in BiGG, VMH, KEGG or MetaCyc, so a group may be only a fragment of its pathway.

1. (S)-3-Hydroxybutanoyl-CoA:NAD+ oxidoreductase (rxn01451_c0), EC 1.1.1.211, 1.1.1.35
   NAD + (S)-3-Hydroxybutyryl-CoA <-> NADH + H+ + Acetoacetyl-CoA  (cytosol)
   Genes: PSTEL_RS16585

2. Acetyl-CoA:acetyl-CoA C-acetyltransferase (rxn00178_c0), EC 2.3.1.9
   2 Acetyl-CoA <-> CoA + Acetoacetyl-CoA  (cytosol)
   Genes: PSTEL_RS13300 or PSTEL_RS13300

3. Fatty acid oxidation (double bond on even num. carbon), peroxisomal (rxn09468_c0)
   8 NADH + NADP + 9 Acetyl-CoA + 8 H2O2 + 8 H+ -> 8 H2O + 8 NAD + NADPH + 8 O2 + 8 CoA + Octadecenoyl-CoA  (cytosol)